Pathway: Valine, leucine and isoleucine degradation - Bdellovibrio sp. KM01
KEGG pathway bdk00280
Organism: Bdellovibrio sp. KM01 (Prokaryotes > Bacteria > Bdellovibrionota > Bdellovibrio)
Genes are placed on KEGG's reference pathway by orthology. The organism may not use every step.
Class: Metabolism > Amino acid metabolism

[Leucine degradation, leucine => acetoacetate + acetyl-CoA (module M00036, partly present)]
1. L-Leucine <=> 4-Methyl-2-oxopentanoate. L-Leucine + 2-Oxoglutarate <=> 4-Methyl-2-oxopentanoate + L-Glutamate (R01090, EC 2.6.1.42). Catalysed by branched-chain amino acid aminotransferase: HW988_17115.
2. 4-Methyl-2-oxopentanoate + Enzyme N6-(lipoyl)lysine => [Dihydrolipoyllysine-residue (2-methylpropanoyl)transferase] S-(3-methylbutanoyl)dihydrolipoyllysine. 4-Methyl-2-oxopentanoate + Thiamin diphosphate <=> 3-Methyl-1-hydroxybutyl-ThPP + CO2 (R07601, EC 1.2.4.4). Catalysed by 2-oxoisovalerate dehydrogenase E1 component subunit alpha: HW988_14430; 2-oxoisovalerate dehydrogenase E1 component subunit beta: HW988_14425. Then: 3-Methyl-1-hydroxybutyl-ThPP + Enzyme N6-(lipoyl)lysine <=> [Dihydrolipoyllysine-residue (2-methylpropanoyl)transferase] S-(3-methylbutanoyl)dihydrolipoyllysine + Thiamin diphosphate (R07602, EC 1.2.4.4). Catalysed by 2-oxoisovalerate dehydrogenase E1 component subunit alpha: HW988_14430; 2-oxoisovalerate dehydrogenase E1 component subunit beta: HW988_14425.
3. [Dihydrolipoyllysine-residue (2-methylpropanoyl)transferase] S-(3-methylbutanoyl)dihydrolipoyllysine => 3-Methylbutanoyl-CoA + Enzyme N6-(dihydrolipoyl)lysine. Reaction R04097. No gene is listed for this step.
4. Enzyme N6-(dihydrolipoyl)lysine => Enzyme N6-(lipoyl)lysine. Enzyme N6-(dihydrolipoyl)lysine + NAD+ <=> Enzyme N6-(lipoyl)lysine + NADH + H+ (R07618, EC 1.8.1.4). Catalysed by dihydrolipoyl dehydrogenase: lpdA (HW988_05710), lpdA (HW988_15515).
5. From the product of step 3: 3-Methylbutanoyl-CoA => 3-Methylcrotonyl-CoA. 3-Methylbutanoyl-CoA + FAD <=> 3-Methylcrotonyl-CoA + FADH2 (R04095, EC 1.3.8.4). Catalysed by isovaleryl-CoA dehydrogenase: HW988_13360.
6. 3-Methylcrotonyl-CoA => 3-Methylglutaconyl-CoA. ATP + 3-Methylcrotonyl-CoA + HCO3- <=> ADP + Orthophosphate + 3-Methylglutaconyl-CoA (R04138, EC 6.4.1.4). Catalysed by 3-methylcrotonyl-CoA carboxylase beta subunit: HW988_17440.
7. 3-Methylglutaconyl-CoA <=> (S)-3-Hydroxy-3-methylglutaryl-CoA. (S)-3-Hydroxy-3-methylglutaryl-CoA <=> 3-Methylglutaconyl-CoA + H2O (R02085, EC 4.2.1.18). Catalysed by methylglutaconyl-CoA hydratase: HW988_17435.
8. (S)-3-Hydroxy-3-methylglutaryl-CoA => Acetoacetate. (S)-3-Hydroxy-3-methylglutaryl-CoA <=> Acetyl-CoA + Acetoacetate (R01360, EC 4.1.3.4). Catalysed by hydroxymethylglutaryl-CoA lyase: HW988_17415.

[Further reactions]
  Propanoyl-CoA => (S)-Methylmalonyl-CoA. ATP + Propanoyl-CoA + HCO3- <=> ADP + Orthophosphate + (S)-Methylmalonyl-CoA (R01859, EC 6.4.1.3). Catalysed by propionyl-CoA carboxylase beta subunit: HW988_18790.
  L-Leucine <=> 4-Methyl-2-oxopentanoate. L-Leucine + H2O + NAD+ <=> 4-Methyl-2-oxopentanoate + Ammonia + NADH + H+ (R01088, EC 1.4.1.9). Catalysed by leucine dehydrogenase: HW988_09490.
  3-Methyl-2-oxobutanoic acid + Thiamin diphosphate => 2-Methyl-1-hydroxypropyl-ThPP. 3-Methyl-2-oxobutanoic acid + Thiamin diphosphate <=> 2-Methyl-1-hydroxypropyl-ThPP + CO2 (R07599, EC 1.2.4.4). Catalysed by 2-oxoisovalerate dehydrogenase E1 component subunit alpha: HW988_14430; 2-oxoisovalerate dehydrogenase E1 component subunit beta: HW988_14425.
  2-Methyl-1-hydroxypropyl-ThPP + Enzyme N6-(lipoyl)lysine <=> [Dihydrolipoyllysine-residue (2-methylpropanoyl)transferase] S-(2-methylpropanoyl)dihydrolipoyllysine + Thiamin diphosphate (R07600, EC 1.2.4.4). Catalysed by 2-oxoisovalerate dehydrogenase E1 component subunit alpha: HW988_14430; 2-oxoisovalerate dehydrogenase E1 component subunit beta: HW988_14425.
  (S)-3-Methyl-2-oxopentanoic acid + Thiamin diphosphate => 2-Methyl-1-hydroxybutyl-ThPP. (S)-3-Methyl-2-oxopentanoic acid + Thiamin diphosphate <=> 2-Methyl-1-hydroxybutyl-ThPP + CO2 (R07603, EC 1.2.4.4). Catalysed by 2-oxoisovalerate dehydrogenase E1 component subunit alpha: HW988_14430; 2-oxoisovalerate dehydrogenase E1 component subunit beta: HW988_14425.
  Enzyme N6-(lipoyl)lysine + 2-Methyl-1-hydroxybutyl-ThPP => [Dihydrolipoyllysine-residue (2-methylpropanoyl)transferase] S-(2-methylbutanoyl)dihydrolipoyllysine + Thiamin diphosphate. 2-Methyl-1-hydroxybutyl-ThPP + Enzyme N6-(lipoyl)lysine <=> [Dihydrolipoyllysine-residue (2-methylpropanoyl)transferase] S-(2-methylbutanoyl)dihydrolipoyllysine + Thiamin diphosphate (R07604, EC 1.2.4.4). Catalysed by 2-oxoisovalerate dehydrogenase E1 component subunit alpha: HW988_14430; 2-oxoisovalerate dehydrogenase E1 component subunit beta: HW988_14425.
  2-Methylbut-2-enoyl-CoA => (2S,3S)-3-Hydroxy-2-methylbutanoyl-CoA. (2S,3S)-3-Hydroxy-2-methylbutanoyl-CoA <=> 2-Methylbut-2-enoyl-CoA + H2O (R04204, EC 4.2.1.17). Catalysed by 3-hydroxyacyl-CoA dehydrogenase / enoyl-CoA hydratase / 3-hydroxybutyryl-CoA epimerase: HW988_10475.
  (2S,3S)-3-Hydroxy-2-methylbutanoyl-CoA <=> 2-Methylacetoacetyl-CoA. (2S,3S)-3-Hydroxy-2-methylbutanoyl-CoA + NAD+ <=> 2-Methylacetoacetyl-CoA + NADH + H+ (R04203, EC 1.1.1.35). Catalysed by 3-hydroxyacyl-CoA dehydrogenase / enoyl-CoA hydratase / 3-hydroxybutyryl-CoA epimerase: HW988_10475.
  2-Methylacetoacetyl-CoA => Propanoyl-CoA + Acetyl-CoA. Propanoyl-CoA + Acetyl-CoA <=> CoA + 2-Methylacetoacetyl-CoA (R00927, EC 2.3.1.16). Catalysed by acetyl-CoA acyltransferase: HW988_10480.
  Acetyl-CoA <=> Acetoacetyl-CoA. 2 Acetyl-CoA <=> CoA + Acetoacetyl-CoA (R00238, EC 2.3.1.16, 2.3.1.9). Catalysed by acetyl-CoA C-acetyltransferase: HW988_09245, HW988_15525; acetyl-CoA acyltransferase: HW988_10480.
  2-Methylprop-2-enoyl-CoA => (S)-3-Hydroxyisobutyryl-CoA. 2-Methylprop-2-enoyl-CoA + H2O <=> (S)-3-Hydroxyisobutyryl-CoA (R04224, EC 4.2.1.17). Catalysed by 3-hydroxyacyl-CoA dehydrogenase / enoyl-CoA hydratase / 3-hydroxybutyryl-CoA epimerase: HW988_10475.
  (S)-Methylmalonate semialdehyde => Methylmalonate. (S)-Methylmalonate semialdehyde + NAD+ + H2O <=> Methylmalonate + NADH + H+ (R03869, EC 1.2.1.3). Catalysed by aldehyde dehydrogenase (NAD+): HW988_11275.
  3-Methylcrotonyl-CoA <=> 3-Hydroxyisovaleryl-CoA. 3-Hydroxyisovaleryl-CoA <=> 3-Methylcrotonyl-CoA + H2O (R04137, EC 4.2.1.17). Catalysed by 3-hydroxyacyl-CoA dehydrogenase / enoyl-CoA hydratase / 3-hydroxybutyryl-CoA epimerase: HW988_10475.
  Acetoacetate <=> Acetoacetyl-CoA. Succinyl-CoA + Acetoacetate <=> Succinate + Acetoacetyl-CoA (R00410, EC 2.8.3.5). Catalysed by 3-oxoacid CoA-transferase subunit A: HW988_09240; 3-oxoacid CoA-transferase subunit B: HW988_09235.
  L-Valine <=> 3-Methyl-2-oxobutanoic acid. L-Valine + 2-Oxoglutarate <=> 3-Methyl-2-oxobutanoic acid + L-Glutamate (R01214, EC 2.6.1.42). Catalysed by branched-chain amino acid aminotransferase: HW988_17115.
  L-Valine <=> 3-Methyl-2-oxobutanoic acid. L-Valine + H2O + NAD+ <=> 3-Methyl-2-oxobutanoic acid + Ammonia + NADH + H+ (R01434, EC 1.4.1.9). Catalysed by leucine dehydrogenase: HW988_09490.
  2-Methyl-3-oxopropanoate => Propanoyl-CoA. 2-Methyl-3-oxopropanoate + CoA + NAD+ <=> Propanoyl-CoA + CO2 + NADH + H+ (R00922, EC 1.2.1.27). Catalysed by malonate-semialdehyde dehydrogenase (acetylating) / methylmalonate-semialdehyde dehydrogenase: HW988_12865.
  L-Isoleucine <=> (S)-3-Methyl-2-oxopentanoic acid. L-Isoleucine + 2-Oxoglutarate <=> (S)-3-Methyl-2-oxopentanoic acid + L-Glutamate (R02199, EC 2.6.1.42). Catalysed by branched-chain amino acid aminotransferase: HW988_17115.
